Leaf299 (apachecolab/GEM-Generation-Pipeline): ROS detoxification
Organism: an organism or community that the file does not name
4 reactions and 10 genes.

1. Catalase, EC 1.11.1.21, 1.11.1.6
   2 Hydrogen peroxide => 2 H_2O + O_2  (cytosol)
   Genes: WP_055784882.1 or WP_055794246.1 or WP_055794307.1

2. Catalase  periplasm
   2 Hydrogen peroxide => 2 H_2O + O_2  (periplasm)
   Genes: WP_055794307.1

3. Superoxide dismutase, EC 1.15.1.1
   2 H+ + 2 Superoxide anion => Hydrogen peroxide + O_2  (cytosol)
   Genes: WP_055791950.1

4. Hydrogen peroxide reductase (thioredoxin), EC 1.11.1.15, 1.11.1.16
   Hydrogen peroxide + Reduced thioredoxin => 2 H_2O + Oxidized thioredoxin  (cytosol)
   Genes: WP_055784535.1 or WP_055789191.1 or WP_055790463.1 or (WP_055784535.1 and WP_055786590.1) or (WP_055784535.1 and WP_055788242.1) or (WP_055786590.1 and WP_055794900.1) or (WP_055788242.1 and WP_055794900.1)

Genes: WP_055784882.1, WP_055794246.1, WP_055794307.1, WP_055791950.1, WP_055784535.1, WP_055789191.1, WP_055790463.1, WP_055786590.1, WP_055788242.1, WP_055794900.1